Cardiolipin Biosynthesis CL(a-15:0/i-18:0/i-22:0/23:0) (PW480182)

Organism: Homo sapiens
Category: Metabolic

Reactions among these elements
1. Dihydroxyacetone phosphate + NADH => Glycerol 3-phosphate + NAD; enzyme: Glycerol-3-phosphate dehydrogenase [NAD(+)], cytoplasmic (GPD1)

Proteins
Glycerol-3-phosphate dehydrogenase [NAD(+)], cytoplasmic (GPD1, P21695); 1-Acyl-sn-glycerol-3-phosphate acyltransferase epsilon (AGPAT5, Q9NUQ2); Phosphatidate cytidylyltransferase 2 (CDS2, O95674); CDP-diacylglycerol--glycerol-3-phosphate 3-phosphatidyltransferase, mitochondrial (PGS1, Q32NB8); Phosphatidylglycerophosphatase and protein-tyrosine phosphatase 1 (PTPMT1, Q8WUK0); Cardiolipin synthase (CRLS1, Q9UJA2); Glycerol-3-phosphate acyltransferase

Genes in the diagram
GPAM

Metabolites
Anteisopentadecanoyl-CoA; CDP-DG(a-15:0/i-18:0); Coenzyme A; Cytidine monophosphate; Cytidine triphosphate; Dihydroxyacetone phosphate; Glycerol 3-phosphate; Hydrogen Ion; Isooctadecanoyl-CoA; NAD; NADH; PG(16:0/16:0); Phosphate; Pyrophosphate; Water

Description
Cardiolipin (CL) is an important component of the inner mitochondrial membrane where it constitutes about 20% of the total lipid composition. It is essential for the optimal function of numerous enzymes that are involved in mitochondrial energy metabolism (Wikipedia). Cardiolipin biosynthesis occurs mainly in the mitochondria, but there also exists an alternative synthesis route for CDP-diacylglycerol that takes place in the endoplasmic reticulum. This second route may supplement this pathway. All membrane-localized enzymes are coloured dark green in the image. First, dihydroxyacetone phosphate (or glycerone phosphate) from glycolysis is used by the cytosolic enzyme glycerol-3-phosphate dehydrogenase [NAD(+)] to synthesize sn-glycerol 3-phosphate. Second, the mitochondrial outer membrane enzyme glycerol-3-phosphate acyltransferase esterifies an acyl-group to the sn-1 position of sn-glycerol 3-phosphate to form 1-acyl-sn-glycerol 3-phosphate (lysophosphatidic acid or LPA). Third, the enzyme 1-acyl-sn-glycerol-3-phosphate acyltransferase converts LPA into phosphatidic acid (PA or 1,2-diacyl-sn-glycerol 3-phosphate) by esterifying an acyl-group to the sn-2 position of the glycerol backbone. PA is then transferred to the inner mitochondrial membrane to continue cardiolipin synthesis. Fourth, magnesium-dependent phosphatidate cytidylyltransferase catalyzes the conversion of PA into CDP-diacylglycerol. Fifth, CDP-diacylglycerol--glycerol-3-phosphate 3-phosphatidyltransferase synthesizes phosphatidylglycerophosphate (PGP). Sixth, phosphatidylglycerophosphatase and protein-tyrosine phosphatase dephosphorylates PGP to form phosphatidylglycerol (PG). Last, cardiolipin synthase catalyzes the synthesis of cardiolipin by transferring a phosphatidyl group from a second CDP-diacylglycerol to PG. It requires a divalent metal cation cofactor.

References
PMID 16678169, PMID 21173190, PMID 22409430, PMID 16460752